Pyruvate metabolism in Staphylococcus aureus subsp. aureus str. Newman
Subsystem of 426430.24 (emmamglass/PATHGENN), a genome-scale metabolic model of Staphylococcus aureus subsp. aureus str. Newman. It holds 14 reactions and 29 genes.
The model file names no subsystems; reactions are grouped by the subsystem or pathway that their identifiers have in BiGG, VMH, KEGG or MetaCyc, so a group may be only a fragment of its pathway.
Gene identifiers with a prefix, such as stha:NCTC11429_00631, appear to be sequence matches in KEGG and can belong to other species.

reaction | equation | compartment | EC | gene rule | PMID
rxn33079_c: Glyoxalase Ii | (R)-S-Lactoylglutathione + H2O ⇌ D-Lactate + GSH + H+ | cytosol | 3.1.2.6 | stha:NCTC11429_00631 or sau:SA1375 or myg:ASO20_01050 or sha:SH1371 or phx:KGNDJEFE_00345 or sav:SAV0087 or pnp:IJ22_35160 or laci:CW733_06285 or fsi:Flexsi_0903 or tni:TVNIR_1685 | -
rxn38132_c: (R)-S-Lactoylglutathione methylglyoxal-lyase (isomerizing) | (R)-S-Lactoylglutathione ⇌ 2-Oxopropanal + GSH | cytosol | 4.4.1.5 | cohn:KCTCHS21_57290 or xbo:XBJ1_2174 or sam:MW1463 or mcht:MCHIJ_28720 | -
rxn08659_c: (R)-Lactate Hydro-Lyase | H2O + 2-Oxopropanal → H+ + D-Lactate | cytosol | 4.2.1.130 | sae:NWMN_0513 | -
rxn34235_c: D-Lactate Dehydrogenase | NAD + D-Lactate ⇌ NADH + Pyruvate + H+ | cytosol | 1.1.1.28 | sac:SACOL2574 or sac:SACOL2535 | -
rxn01667_c: NTP:pyruvate O2-phosphotransferase | NTP + Pyruvate ⇌ NDP + Phosphoenolpyruvate + H+ | cytosol | 2.7.1.40 | sau:SA1520 | -
rxn00152_c: Pyruvate:oxygen 2-oxidoreductase (phosphorylating) | O2 + Phosphate + Pyruvate + H+ → Acetylphosphate + CO2 + H2O2 | cytosol | 1.2.3.3 | sac:SACOL2553 | -
rxn34196_c: Acylphosphatase | Acetylphosphate + H2O → Acetate + Phosphate + H+ | cytosol | 3.6.1.7 | sau:SA1236 | -
rxn32413_c: ATP:acetate adenylyltransferase | ATP + Acetate → Acetyl adenylate + PPi | cytosol | 6.2.1.1 | sax:USA300HOU_1722 or lok:Loa_02491 or sae:NWMN_2506 | -
rxn33484_c: Acetyl Adenylate:Coa Acetyltransferase | CoA + Acetyl adenylate ⇌ AMP + Acetyl-CoA + H+ | cytosol | 6.2.1.1 | sax:USA300HOU_1722 or lok:Loa_02491 or sae:NWMN_2506 | -
rxn34258_c: Pyruvate Formate Lyase | CoA + Pyruvate ⇌ Acetyl-CoA + Formate | cytosol | 2.3.1.54 | sau:SA0218 | -
rxn00677_c: Acetyl-CoA:propanoate CoA-transferase | Acetyl-CoA + Propionate ⇌ Acetate + Propionyl-CoA | cytosol | 2.8.3.1 | suv:SAVC_00915 | -
rxn37872_c: 'malic' enzyme | NAD + L-Malate ⇌ NADH + CO2 + Pyruvate | cytosol | 1.1.1.38, 1.1.1.39 | sac:SACOL1749 | -
rxn33207_c: D-Lactaldehyde Dehydrogenase | D-Lactaldehyde + NAD ⇌ NADH + H+ + 2-Oxopropanal | cytosol | 1.1.1.21, 1.1.1.78, 1.1.1.79 | bpf:BpOF4_16080 | -
rxn00935_c: (S)-Malate:(acceptor) oxidoreductase | FAD + L-Malate ⇌ Oxaloacetate + FADH2 | cytosol | 1.1.5.4 | sac:SACOL2362 or sau:SA2400 | -